Cysteine and methionine metabolism in Bifidobacterium bifidum
Subsystem of 1681.0 (lanl/friendlyNets), a genome-scale metabolic model of Bifidobacterium bifidum. It holds 15 reactions and 18 genes.
The model file names no subsystems; reactions are grouped by the subsystem or pathway that their identifiers have in BiGG, VMH, KEGG or MetaCyc, so a group may be only a fragment of its pathway.

reaction | equation | compartment | EC | gene rule | PMID
L-Cysteine hydrogen-sulfide-lyase (deaminating; pyruvate-forming) | L-Cysteine + H2O -> NH3 + Pyruvate + H+ + H2S | cytosol | 4.1.99.1, 4.4.1.1, 4.4.1.28 | WP_014760496.1 or WP_014760514.1 | -
O4-succinyl-L-homoserine:hydrogen sulfide S-(3-amino-3-carboxypropyl)transferase | H2S + O-Succinyl-L-homoserine -> Succinate + Homocysteine | cytosol | 2.5.1.-, 2.5.1.48 | WP_013363749.1 or WP_003814823.1 or WP_013363634.1 | -
O-Succinyl-L-homoserine succinate-lyase (adding cysteine) | L-Cysteine + O-Succinyl-L-homoserine <-> Succinate + H+ + (2R)-2-azaniumyl-4-{[(2R)-2-azaniumyl-2-carboxylatoethyl]sulfanyl}butanoate | cytosol | 2.5.1.48, 4.2.99.9 | WP_013363749.1 or WP_003814823.1 or WP_013363634.1 | -
5-Methyltetrahydropteroyltri-L-glutamate:L-homocysteine S-methyltransferase | Homocysteine + 5-Methyltetrahydropteroyltri-L-glutamate <-> L-Methionine + Tetrahydropteroyltri-L-glutamate | cytosol | 2.1.1.14 | WP_014760191.1 | -
ATP:L-methionine S-adenosyltransferase | H2O + ATP + L-Methionine -> Phosphate + PPi + S-Adenosyl-L-methionine + H+ | cytosol | 2.5.1.6 | WP_053824941.1 or WP_238529472.1 | -
L-methionine:oxidized-thioredoxin S-oxidoreductase | H2O + L-Methionine + trdox <-> L-Methionine S-oxide + trdrd | cytosol | 1.8.4.13, 1.8.4.14 | WP_171023402.1 | -
O-acetyl-L-homoserine acetate-lyase (L-homocysteine forming) | H2S2O3 + O-Acetyl-L-homoserine + trdrd -> Sulfite + Acetate + H+ + Homocysteine + trdox | cytosol | - | WP_013363749.1 or WP_003814823.1 or WP_013363634.1 | -
L-methionine methanethiol-lyase (deaminating;2-oxobutanoate-forming) | H2O + L-Methionine <-> MTTL + NH3 + 2-Oxobutyrate | cytosol | 4.4.1.11 | WP_014760647.1 | -
O-acetyl-L-homoserine:hydrogen sulfide S-(3-amino-3-carboxypropyl)transferase | H2S + O-Acetyl-L-homoserine -> Acetate + Homocysteine | cytosol | 2.5.1.49, 4.2.99.10 | WP_013363749.1 or WP_003814823.1 or WP_013363634.1 | -
S-Adenosyl-L-homocysteine homocysteinylribohydrolase | H2O + S-Adenosyl-homocysteine <-> Adenine + S-Ribosylhomocysteine | cytosol | 3.2.2.9 | WP_014760636.1 | -
Methylthioadenosine methylthioribohydrolase | 5-Methylthioadenosine + H2O <-> Adenine + 5-Methylthio-D-ribose | cytosol | 3.2.2.16, 3.2.2.9 | WP_014760636.1 and WP_014760636.1 | -
L-Cysteine:2-oxoglutarate aminotransferase | 2-Oxoglutarate + L-Cysteine <-> Mercaptopyruvate + L-Glutamate | cytosol | 2.6.1.1, 2.6.1.3 | WP_003819738.1 or WP_053825086.1 or WP_053824844.1 or WP_014760684.1 or WP_053824821.1 | -
S-Adenosylmethioninamine:putrescine 3-aminopropyltransferase | Putrescine + S-Adenosylmethioninamine -> Spermidine + H+ + 5-Methylthioadenosine | cytosol | 2.5.1.16 | WP_155466707.1 | -
Succinyl-CoA:L-homoserine O-succinyltransferase | Succinyl-CoA + L-Homoserine -> CoA + O-Succinyl-L-homoserine | cytosol | 2.3.1.46 | WP_003814315.1 | -
S-Adenosyl-L-homocysteine hydrolase | H2O + S-Adenosyl-homocysteine -> Homocysteine + Adenosine | cytosol | 3.3.1.1 | - | -